AGORA2 Bacillus pumilus ATCC 7061: Inositol phosphate metabolism
Organism: Bacillus pumilus ATCC 7061
3 reactions and 1 gene.

1. Myo-Inositol 1-Phosphatase (MI1PP), EC 3.1.3.25
   H2O + 1D-myo-inositol 1-phosphate(2-) → myo-inositol + phosphate  (cytosol)
   Genes: g.2139.peg.3506

2. Myo-Inositol 3-Phosphatase (MI3PP), EC 3.1.3.25
   H2O + 1D-myo-inositol 3-phosphate(2-) → myo-inositol + phosphate  (cytosol)
   Genes: g.2139.peg.3506

3. Myo-Inositol 4-Phosphatase (MI4PP), EC 3.1.3.25
   H2O + 1D-myo-inositol 4-phosphate(2-) → myo-inositol + phosphate  (cytosol)
   Genes: g.2139.peg.3506